Generated from BioCyc Pathway/Genome Database (streppneumo/isp): lipoate salvage II
Organism: an organism or community that the file does not name
4 reactions.
The model file names no subsystems; reactions are grouped by the subsystem or pathway that their identifiers have in BiGG, VMH, KEGG or MetaCyc, so a group may be only a fragment of its pathway.

1. lipoate-protein ligase (RXN-13039)
   lipoyl-adenylate: C18H25N5O8PS2 + an apo glycine-cleavage complex H protein: -> a [glycine-cleavage complex H protein] N6-lipoyl-L-lysine: + AMP: C10H12N5O7P  (CCO-CYTOSOL)

2. lipoyltransferase (RXN-13032)
   a [glycine-cleavage complex H protein] N6-lipoyl-L-lysine: + a [lipoyl-carrier protein]-L-lysine: -> a [lipoyl-carrier protein] N6-lipoyl-L-lysine: + [glycine cleavage system lipoyl-carrier protein]-L-lysine:  (CCO-CYTOSOL)

3. lipoamidase (RXN-13031)
   a [lipoyl-carrier protein] N6-lipoyl-L-lysine: + H2O: H2O -> a [lipoyl-carrier protein]-L-lysine: + (R)-lipoate: C8H13O2S2  (CCO-CYTOSOL)

4. ATP:lipoate adenylyltransferase (RXN-8654)
   H+: H + (R)-lipoate: C8H13O2S2 + ATP: C10H12N5O13P3 -> lipoyl-adenylate: C18H25N5O8PS2 + diphosphate: HO7P2  (CCO-CYTOSOL)